SRR9275297.asm1 (Gibbons-Lab/2021_microbiome_course_data): Valine, leucine, and isoleucine metabolism
Organism: an organism or community that the file does not name
20 reactions and 16 genes.
The model file names no subsystems; reactions are grouped by the subsystem or pathway that their identifiers have in BiGG, VMH, KEGG or MetaCyc, so a group may be only a fragment of its pathway.

1. 3-hydroxyisobutyryl-CoA hydrolase (3HBCOAHL), EC 3.1.2.4
   (S)-3-Hydroxyisobutyryl-CoA + H2O → 3-Hydroxy-2-methylpropanoate + CoA + H+  (cytosol)

2. Acyl CoA dehydrogenase  isobutyryl CoA (ACOADH2), EC 1.3.99.2
   2 Isobutyryl-CoA + O2 → 2 2-Methylprop-2-enoyl-CoA + 2 H2O  (cytosol)

3. Dihydroxy-acid dehydratase (2,3-dihydroxy-3-methylbutanoate) (DHAD1), EC 4.2.1.9
   (R)-2,3-Dihydroxy-3-methylbutanoate → 3-Methyl-2-oxobutanoate + H2O  (cytosol)
   Genes: k141_34_36

4. 2-isopropylmalate synthase (IPPS), EC 2.3.3.13
   3-Methyl-2-oxobutanoate + Acetyl-CoA + H2O → 3-Carboxy-3-hydroxy-4-methylpentanoate + CoA + H+  (cytosol)
   Genes: k141_59_19

5. 2-isopropylmalate hydratase (IPPMIb), EC 4.2.1.33
   2-Isopropylmaleate + H2O ⇌ 3-Carboxy-3-hydroxy-4-methylpentanoate  (cytosol)
   Genes: k141_26_36 or k141_26_37 or (k141_26_36 and k141_26_37)

6. Valine transaminase (VALTA), EC 2.6.1.42, 2.6.1.6
   2-Oxoglutarate + L-Valine ⇌ 3-Methyl-2-oxobutanoate + L-Glutamate  (cytosol)
   Genes: k141_32_5

7. Valine-pyruvate aminotransferase (VPAMTr), EC 2.6.1.66
   3-Methyl-2-oxobutanoate + L-Alanine ⇌ Pyruvate + L-Valine  (cytosol)
   Genes: k141_14_120 or k141_31_107

8. 2-aceto-2-hydroxybutanoate synthase (ACHBS), EC 2.2.1.6
   2-Oxobutanoate + H+ + Pyruvate → (S)-2-Aceto-2-hydroxybutanoate + CO2  (cytosol)
   Genes: k141_15_11 or k141_15_12 or (k141_15_11 and k141_15_12)

9. Ketol-acid reductoisomerase (2-Acetolactate) (KARA2), EC 1.1.1.86
   (S)-2-Aceto-2-hydroxybutanoate + H+ + NADPH ⇌ (R)-2,3-Dihydroxy-3-methylpentanoate + NADP+  (cytosol)
   Genes: k141_59_57 or k141_59_58

10. Dihydroxy-acid dehydratase (2,3-dihydroxy-3-methylpentanoate) (DHAD2), EC 4.2.1.9
   (R)-2,3-Dihydroxy-3-methylpentanoate → (S)-3-Methyl-2-oxopentanoate + H2O  (cytosol)
   Genes: k141_34_36

11. Isoleucine transaminase (ILETA), EC 2.6.1.42
   2-Oxoglutarate + L-Isoleucine ⇌ (S)-3-Methyl-2-oxopentanoate + L-Glutamate  (cytosol)
   Genes: k141_32_5

12. Leucine transaminase (LEUTA), EC 2.6.1.42, 2.6.1.6, 2.6.1.67
   2-Oxoglutarate + L-Leucine ⇌ 4-Methyl-2-oxopentanoate + L-Glutamate  (cytosol)
   Genes: k141_32_5

13. Acetolactate synthase (ACLS), EC 2.2.1.6
   H+ + 2 Pyruvate → (S)-2-Acetolactate + CO2  (cytosol)
   Genes: k141_15_11 or k141_15_12 or (k141_15_11 and k141_15_12)

14. Ketol-acid reductoisomerase (2,3-dihydroxy-3-methylbutanoate) (KARA1), EC 1.1.1.383, 1.1.1.86
   (R)-2,3-Dihydroxy-3-methylbutanoate + NADP+ ⇌ (S)-2-Acetolactate + H+ + NADPH  (cytosol)
   Genes: k141_59_57 or k141_59_58

15. IBHH
   2 methylbutyraldehyde + NADH ⇌ H+ + Isobutanol + NAD+  (cytosol)
   Genes: k141_14_44 or k141_31_24

16. 3-isopropylmalate dehydrogenase (IPMD), EC 1.1.1.85
   3-Carboxy-2-hydroxy-4-methylpentanoate + NAD+ → 3-Carboxy-4-methyl-2-oxopentanoate + H+ + NADH  (cytosol)
   Genes: k141_20_11

17. 2-Oxo-4-methyl-3-carboxypentanoate decarboxylation (OMCDC), EC 1.1.1.85
   3-Carboxy-4-methyl-2-oxopentanoate + H+ → 4-Methyl-2-oxopentanoate + CO2  (cytosol)
   Genes: k141_20_11 (can also be spontaneous)

18. 3-isopropylmalate dehydratase (IPPMIa), EC 4.2.1.33
   3-Carboxy-2-hydroxy-4-methylpentanoate ⇌ 2-Isopropylmaleate + H2O  (cytosol)
   Genes: k141_26_36 or k141_26_37 or (k141_26_36 and k141_26_37)

19. L-threonine deaminase (THRD_L), EC 4.3.1.19
   L-Threonine → 2-Oxobutanoate + Ammonium  (cytosol)
   Genes: k141_15_11 or k141_15_12 or k141_31_230 or k141_6_2

20. Isoleucine biosynthesi step i (ilvg)
   2-Oxobutanoate + Hydroxy ethyl Thiamin diphosphate → (S)-2-Aceto-2-hydroxybutanoate + Thiamine diphosphate  (cytosol)
   Genes: k141_15_11 or (k141_15_11 and k141_15_12)

Genes: k141_15_11, k141_15_12, k141_34_36, k141_14_44, k141_31_24, k141_32_5, k141_20_11, k141_26_36, k141_26_37, k141_59_19, k141_59_57, k141_59_58, k141_31_230, k141_6_2, k141_14_120, k141_31_107